2702.152 (emmamglass/bacterialvaginosis_interactions): Ubiquinone and other terpenoid-quinone biosynthesis
Organism: Gardnerella vaginalis
7 reactions and 4 genes.
The model file names no subsystems; reactions are grouped by the subsystem or pathway that their identifiers have in BiGG, VMH, KEGG or MetaCyc, so a group may be only a fragment of its pathway.
Identifiers like gvh:HMPREF9231_0993 are KEGG genes, often of other species, which seem to stand in for this genome's matching genes.

1. rxn04673 (rxn04673_c), EC 2.5.1.-
   1-4-Dihydroxy-2-naphthoate + Phytyl diphosphate => Demethylphylloquinone + CO2 + PPi + 2 H+  (cytosol)
   Genes: gvh:HMPREF9231_0993

2. rxn04674 (rxn04674_c), EC 2.1.1.163
   S-Adenosyl-L-methionine + Demethylphylloquinone => Vitamin K1 + S-Adenosyl-homocysteine + H+  (cytosol)
   Genes: mbar:MSBR2_2594

3. R08774 (rxn15783_c), EC 2.1.1.201
   2-Polyprenyl-6-methoxy-1,4-benzoquinone + S-Adenosyl-L-methionine <=> 2-Polyprenyl-3-methyl-6-methoxy-1,4-benzoquinone + S-Adenosyl-homocysteine + H+  (cytosol)
   Genes: mbar:MSBR2_2594

4. S-Adenosyl-L-Methione:Demethylmenaquinone Methyltransferase (rxn06831_c), EC 2.1.1.163
   S-Adenosyl-L-methionine + 2dmmq7 <=> mql7 + S-Adenosyl-homocysteine + H+  (cytosol)
   Genes: mbar:MSBR2_2594

5. S-adenosyl-L-methione:demethylmenaquinol methyltransferase (rxn16584_c), EC 2.1.1.163
   Demethylmenaquinol + S-Adenosyl-L-methionine <=> Menaquinol + S-Adenosyl-homocysteine + H+  (cytosol)
   Genes: mbar:MSBR2_2594

6. Tyrosine Transaminase (rxn37937_c), EC 2.6.1.1, 2.6.1.5, 2.6.1.57
   L-Tyrosine + 2-Oxoglutarate <=> L-Glutamate + p-hydroxyphenylpyruvate  (cytosol)
   Genes: gvh:HMPREF9231_0222 or gvh:HMPREF9231_1230

7. rxn03397_c, EC 2.1.1.201
   2-Octaprenyl-6-methoxy-1,4-benzoquinone + S-Adenosyl-L-methionine => 2-Octaprenyl-3-methyl-6-methoxy-1,4-benzoquinone + S-Adenosyl-homocysteine + H+  (cytosol)
   Genes: mbar:MSBR2_2594

Genes: gvh:HMPREF9231_0993, gvh:HMPREF9231_0222, gvh:HMPREF9231_1230, mbar:MSBR2_2594